Cardiolipin Biosynthesis CL(i-15:0/a-17:0/i-21:0/24:0) (PW578620)

Organism: Bos taurus
Category: Metabolic
Propagated by homology from PW374949

Reactions among these elements:
1. Dihydroxyacetone phosphate + NADH => Glycerol 3-phosphate + NAD; catalyst: Glycerol-3-phosphate dehydrogenase [NAD(+)], cytoplasmic (GPD1)
2. Isopentadecanoyl-CoA + Glycerol 3-phosphate => Coenzyme A + LysoPA(i-15:0/0:0); catalyst: Glycerol-3-phosphate acyltransferase

Proteins:
Glycerol-3-phosphate dehydrogenase [NAD(+)], cytoplasmic (GPD1, Q5EA88); Glycerol-3-phosphate dehydrogenase [NAD(+)], cytoplasmic (GPD1, Q2HJE6); Phosphatidate cytidylyltransferase 2 (CDS2, A0JNC1); CDP-diacylglycerol--glycerol-3-phosphate 3-phosphatidyltransferase, mitochondrial (PGS1, Q2KJ28); Glycerol-3-phosphate acyltransferase; 1-Acyl-sn-glycerol-3-phosphate acyltransferase epsilon; Phosphatidylglycerophosphatase and protein-tyrosine phosphatase 1; Cardiolipin synthase

Genes in the diagram:
GPAM, AGPAT4, PTPMT1, CRLS1

Metabolites:
Anteisoheptadecanoyl-CoA; CDP-DG(i-15:0/a-17:0); Coenzyme A; Cytidine monophosphate; Cytidine triphosphate; Dihydroxyacetone phosphate; Glycerol 3-phosphate; Hydrogen Ion; Isopentadecanoyl-CoA; LysoPA(i-15:0/0:0); NAD; NADH; PG(16:0/16:0); Phosphate; Pyrophosphate; Water

Summary:
Cardiolipin (CL) is an important component of the inner mitochondrial membrane where it constitutes about 20% of the total lipid composition. It is essential for the optimal function of numerous enzymes that are involved in mitochondrial energy metabolism (Wikipedia). Cardiolipin biosynthesis occurs mainly in the mitochondria, but there also exists an alternative synthesis route for CDP-diacylglycerol that takes place in the endoplasmic reticulum. This second route may supplement this pathway. All membrane-localized enzymes are coloured dark green in the image. First, dihydroxyacetone phosphate (or glycerone phosphate) from glycolysis is used by the cytosolic enzyme glycerol-3-phosphate dehydrogenase [NAD(+)] to synthesize sn-glycerol 3-phosphate. Second, the mitochondrial outer membrane enzyme glycerol-3-phosphate acyltransferase esterifies an acyl-group to the sn-1 position of sn-glycerol 3-phosphate to form 1-acyl-sn-glycerol 3-phosphate (lysophosphatidic acid or LPA). Third, the enzyme 1-acyl-sn-glycerol-3-phosphate acyltransferase converts LPA into phosphatidic acid (PA or 1,2-diacyl-sn-glycerol 3-phosphate) by esterifying an acyl-group to the sn-2 position of the glycerol backbone. PA is then transferred to the inner mitochondrial membrane to continue cardiolipin synthesis. Fourth, magnesium-dependent phosphatidate cytidylyltransferase catalyzes the conversion of PA into CDP-diacylglycerol. Fifth, CDP-diacylglycerol--glycerol-3-phosphate 3-phosphatidyltransferase synthesizes phosphatidylglycerophosphate (PGP). Sixth, phosphatidylglycerophosphatase and protein-tyrosine phosphatase dephosphorylates PGP to form phosphatidylglycerol (PG). Last, cardiolipin synthase catalyzes the synthesis of cardiolipin by transferring a phosphatidyl group from a second CDP-diacylglycerol to PG. It requires a divalent metal cation cofactor.